One subsystem of pair6_20-280REF (csiro/PLUM), a genome-scale metabolic model of Pseudomonas aeruginosa PAO1: 13 reactions.
The model file names no subsystems; reactions are grouped by the subsystem or pathway that their identifiers have in BiGG, VMH, KEGG or MetaCyc, so a group may be only a fragment of its pathway.

reaction | equation | compartment | EC | gene rule | PMID
Phosphatidate phosphatase(20:5(5Z,8Z,11Z,14Z,17Z)/20:4(5Z,8Z,11Z,14Z)) | 1-5,8,11,14,17-eicosapentaenoyl-2-5,8,11,14-eicosatetraenoyl-sn-glycerol-3-phosphate + H2O → 1,2-Diacyl-sn-glycerol(20:5(5Z,8Z,11Z,14Z,17Z)/20:4(5Z,8Z,11Z,14Z)) + Phosphate | cytosol | - | - | -
2-lysophosphatidylethanolamine O-acyl transferase (18:0/20:4(5Z,8Z,11Z,14Z)) | 1-Acyl-sn-glycero-3-phosphoethanolamine (n-C18:0) + C20:4-CoA → Phosphatidylethanolamine(18:0/20:4(5Z,8Z,11Z,14Z)) + CoA | cytosol | - | - | -
CDP-diacylglycerol synthase(16:1(9Z)/20:5(5Z,8Z,11Z,14Z,17Z)) | CTP C9H12N3O14P3 + 1-9-hexadecenoyl-2-5,8,11,14,17-eicosapentaenoyl-sn-glycerol-3-phosphate + H+ → CDP-1,2-diacyl-sn-glycerol(16:1(9Z)/20:5(5Z,8Z,11Z,14Z,17Z)) + Diphosphate | cytosol | - | - | -
1-Tetradecanoyl-sn-glycerol-3-phosphate O-acyltransferase (C20:5(5Z,8Z,11Z,14Z,17Z)) (CoA Substrate) | 1-tetradecanoyl-sn-glycerol 3-phosphate + Timnodonyl coenzyme A → 1-tetradecanoyl-2-5,8,11,14,17-eicosapentaenoyl-sn-glycerol-3-phosphate + CoA | cytosol | - | - | -
Lysophosphatidylcholine hydrolase (14:0) | 1-14:0-2-lysophosphatidylcholine + H2O → Sn-Glycero-3-phosphocholine + Tetradecanoate (n-C14:0) + H+ | cytosol | - | - | -
1-Hexadecanoyl-sn-glycerol-3-phosphate O-acyltransferase (C18:1(9Z)) (CoA Substrate) | 1-hexadecanoyl-sn-glycerol 3-phosphate + Octadecenoyl-CoA (n-C18:1CoA) → 1-hexadecanoyl,2-(9Z)-octadecenoyl-sn-glycerol 3-phosphate + CoA | cytosol | - | - | -
CDP-choline: diacylglycerol choline phosphotransferase (14:0/18:0) | 1,2-Diacyl-sn-glycerol(14:0/18:0) + CDPcholine C14H25N4O11P2 → Phosphatidylcholine(14:0/18:0) + CMP + H+ | cytosol | - | - | -
CDP-choline: diacylglycerol choline phosphotransferase (20:5(5Z,8Z,11Z,14Z,17Z)/14:0) | 1,2-Diacyl-sn-glycerol(20:5(5Z,8Z,11Z,14Z,17Z)/14:0) + CDPcholine C14H25N4O11P2 → Phosphatidylcholine(20:5(5Z,8Z,11Z,14Z,17Z)/14:0) + CMP + H+ | cytosol | - | - | -
CDP-ethanolamine: diacylglycerol ethanolamine phosphotransferase (18:1(9Z)/20:4(5Z,8Z,11Z,14Z)) | 1,2-Diacyl-sn-glycerol(18:1(9Z)/20:4(5Z,8Z,11Z,14Z)) + CDPethanolamine C11H19N4O11P2 → Phosphatidylethanolamine(18:1(9Z)/20:4(5Z,8Z,11Z,14Z)) + CMP + H+ | cytosol | - | - | -
2-lysophosphatidylethanolamine O-acyl transferase (14:0/16:0) | 1-Acyl-sn-glycero-3-phosphoethanolamine (n-C14:0) + Palmitoyl-CoA (n-C16:0CoA) → Phosphatidylethanolamine(14:0/16:0) + CoA | cytosol | - | - | -
2-lysophosphatidylethanolamine O-acyl transferase (20:5(5Z,8Z,11Z,14Z,17Z)/20:4(5Z,8Z,11Z,14Z)) | 1-20:5(5Z,8Z,11Z,14Z,17Z)-2-lysophosphatidylethanolamine + C20:4-CoA → Phosphatidylethanolamine(20:5(5Z,8Z,11Z,14Z,17Z)/20:4(5Z,8Z,11Z,14Z)) + CoA | cytosol | - | - | -
Diacylglycerol kinase(18:1(9Z)/14:0) | 1,2-Diacyl-sn-glycerol(18:1(9Z)/14:0) + ATP → 1-9-octadecenoyl-2-tetradecanoyl-sn-glycerol-3-phosphate + ADP + H+ | cytosol | - | - | -
CDP-ethanolamine: diacylglycerol ethanolamine phosphotransferase (18:0/18:2(9Z,12Z)) | 1,2-Diacyl-sn-glycerol(18:0/18:2(9Z,12Z)) + CDPethanolamine C11H19N4O11P2 → Phosphatidylethanolamine(18:0/18:2(9Z,12Z)) + CMP + H+ | cytosol | - | - | -

Subsystem: Phosphoglycerolipid metabolism